AGORA2 Escherichia coli LCT EC106: Glycine, serine, alanine, and threonine metabolism
Organism: Escherichia coli LCT EC106
23 reactions and 41 genes.

1. aspartate kinase, irreversible (ASPKi)
   L-aspartate + ATP => 4-Phospho-L-aspartate + ADP  (cytosol)
   Genes: 1163386.3.2023.peg or 1163386.3.2473.peg or 1163386.3.3370.peg

2. aspartate-semialdehyde dehydrogenase (ASAD), EC 1.2.1.11
   L-Aspartate 4-semialdehyde + NADP+ + phosphate <=> 4-Phospho-L-aspartate + H+ + NADPH  (cytosol)
   Genes: 1163386.3.2816_2.peg or 1163386.3.344_2.peg

3. Choline sulfate sulfohydrolase (CHOLSH), EC 3.1.6.6
   Choline sulfate + H2O => Choline + H+ + sulfate  (cytosol)
   Genes: UW5_RS0116860

4. choline dehydrogenase (CHOLD), EC 1.1.1.-, 1.1.1.1
   Choline + NAD+ => betaine aldehyde + H+ + NADH  (cytosol)
   Genes: UW5_RS0123660 or (UW5_RS0118925 or UW5_RS0123725 or UW5_RS0107320 or WP_000234746.1 or UW5_RS0108260 or WP_000737369.1 or UW5_RS0117895 or UW5_RS0112895 or UW5_RS0116285)

5. betaine-aldehyde dehydrogenase (BETALDHx), EC 1.2.1.8
   betaine aldehyde + H2O + NAD+ => glycine betaine + 2 H+ + NADH  (cytosol)
   Genes: UW5_RS0123665

6. betaine-aldehyde dehydrogenase (BETALDHy), EC 1.2.1.8
   betaine aldehyde + H2O + NADP+ => glycine betaine + 2 H+ + NADPH  (cytosol)
   Genes: UW5_RS0123665

7. homoserine dehydrogenase (NADH) (HSDx), EC 1.1.1.3
   L-homoserine + NAD+ <=> L-Aspartate 4-semialdehyde + H+ + NADH  (cytosol)
   Genes: 1163386.3.2473_1.peg or 1163386.3.3370_1.peg

8. homoserine dehydrogenase (NADPH) (HSDy), EC 1.1.1.3
   L-homoserine + NADP+ <=> L-Aspartate 4-semialdehyde + H+ + NADPH  (cytosol)
   Genes: 1163386.3.2473.peg or 1163386.3.3370.peg

9. homoserine kinase (HSK), EC 2.7.1.39
   ATP + L-homoserine => ADP + H+ + O-phosphonato-L-homoserine(2-)  (cytosol)
   Genes: 1163386.3.2474_6.peg

10. Threonine Synthase (THRS), EC 4.2.3.1
   H2O + O-phosphonato-L-homoserine(2-) => phosphate + L-threonine  (cytosol)
   Genes: 1163386.3.2475.peg

11. Threonine aldolase (THRAi)
   L-threonine => Acetaldehyde + Glycine  (cytosol)
   Genes: 1163386.3.3693.peg

12. glycine-cleavage complex (GCCa), EC 1.4.4.2
   Glycine + H+ + Lipoylprotein => S-Aminomethyldihydrolipoylprotein + CO2  (cytosol)
   Genes: UW5_RS0105740

13. glycine cleavage complex (GCCb), EC 2.1.2.10
   S-Aminomethyldihydrolipoylprotein + 5,6,7,8-Tetrahydrofolate => Dihydrolipolprotein + 5,10-Methylenetetrahydrofolate + Ammonium  (cytosol)
   Genes: (UW5_RS0105745 and UW5_RS0105750) or (WP_001028626.1 or UW5_RS0103900)

14. glycine-cleavage complex (GCCc), EC 1.8.1.4
   Dihydrolipolprotein + NAD+ => H+ + Lipoylprotein + NADH  (cytosol)
   Genes: UW5_RS0114375 or (UW5_RS0105740 and UW5_RS0105745) or (unknown gene and UW5_RS0105745 and unknown gene)

15. Glycine Hydroxymethyltransferase, Reversible (GHMT2r), EC 2.1.2.1
   L-serine + 5,6,7,8-Tetrahydrofolate <=> Glycine + H2O + 5,10-Methylenetetrahydrofolate  (cytosol)
   Genes: 1163386.3.541.peg

16. glycine C-acetyltransferase (GLYAT), EC 2.3.1.29
   Acetyl-CoA + Glycine <=> L-2-amino-3-oxobutanoic acid + CoA  (cytosol)
   Genes: 1163386.3.3016_4.peg or 1163386.3.3965_5.peg

17. L-threonine dehydrogenase (THRD), EC 1.1.1.103
   NAD+ + L-threonine => L-2-amino-3-oxobutanoic acid + H+ + NADH  (cytosol)
   Genes: 1163386.3.3015.peg

18. L-Threonine Deaminase (THRD_L), EC 4.3.1.19
   L-threonine => 2-Oxobutanoate + Ammonium  (cytosol)
   Genes: 1163386.3.3185_3.peg or 1163386.3.4117_2.peg

19. O-carbamoyl-L-serine ammonia-lyase (decarboxylating; pyruvate-forming) (OCSERAL)
   H2O + H+ + O-Carbamoyl-L-serine <=> CO2 + 2 Ammonium + Pyruvate  (cytosol)
   Genes: WP_000626404.1

20. 3-Phospho-D-glycerateNAD+ 2-oxidoreductase (PGCDr), EC 1.1.1.95
   3-Phospho-D-glycerate + NAD+ <=> 3-phosphonatooxypyruvate(3-) + H+ + NADH  (cytosol)
   Genes: 1163386.3.792.peg

21. Phosphoserine Transaminase (PSERT), EC 2.6.1.52
   3-phosphonatooxypyruvate(3-) + L-glutamate => 2-Oxoglutarate + O-Phospho-L-serine  (cytosol)
   Genes: 1163386.3.3730_2.peg

22. Phosphoserine Phosphatase (L-Serine) (PSP_L), EC 3.1.3.3
   H2O + O-Phospho-L-serine => phosphate + L-serine  (cytosol)
   Genes: 1163386.3.2457_4.peg or 1163386.3.551_6.peg

23. d_Serine deaminase (SERD_D), EC 4.3.1.18
   D-serine => Ammonium + Pyruvate  (cytosol)
   Genes: WP_000426391.1 or UW5_RS0103360

Genes: 1163386.3.2816_2.peg, 1163386.3.344_2.peg, 1163386.3.2023.peg, 1163386.3.2473.peg, 1163386.3.3370.peg, UW5_RS0123665, UW5_RS0123660, UW5_RS0118925, UW5_RS0123725, UW5_RS0107320, WP_000234746.1, UW5_RS0108260, WP_000737369.1, UW5_RS0117895, UW5_RS0112895, UW5_RS0116285, UW5_RS0116860, UW5_RS0105740, UW5_RS0105745, UW5_RS0105750, WP_001028626.1, UW5_RS0103900, UW5_RS0114375, 1163386.3.541.peg, 1163386.3.3016_4.peg, 1163386.3.3965_5.peg, 1163386.3.2473_1.peg, 1163386.3.3370_1.peg, 1163386.3.2474_6.peg, WP_000626404.1, 1163386.3.792.peg, 1163386.3.3730_2.peg, 1163386.3.2457_4.peg, 1163386.3.551_6.peg, WP_000426391.1, UW5_RS0103360, 1163386.3.3693.peg, 1163386.3.3015.peg, 1163386.3.3185_3.peg, 1163386.3.4117_2.peg, 1163386.3.2475.peg